# Cardiolipin Biosynthesis CL(18:2(9Z,12Z)/20:2(11Z,14Z)/16:0/22:6(4Z,7Z,10Z,13Z,16Z,19Z)) (SMP0217946)

Organism: Homo sapiens
Category: Metabolite Pathway / Metabolic

## Description
Cardiolipin (CL) is an important component of the inner mitochondrial membrane where it constitutes about 20% of the total lipid composition. It is essential for the optimal function of numerous enzymes that are involved in mitochondrial energy metabolism (Wikipedia). Cardiolipin biosynthesis occurs mainly in the mitochondria, but there also exists an alternative synthesis route for CDP-diacylglycerol that takes place in the endoplasmic reticulum. This second route may supplement this pathway. All membrane-localized enzymes are coloured dark green in the image. First, dihydroxyacetone phosphate (or glycerone phosphate) from glycolysis is used by the cytosolic enzyme glycerol-3-phosphate dehydrogenase [NAD(+)] to synthesize sn-glycerol 3-phosphate. Second, the mitochondrial outer membrane enzyme glycerol-3-phosphate acyltransferase esterifies an acyl-group to the sn-1 position of sn-glycerol 3-phosphate to form 1-acyl-sn-glycerol 3-phosphate (lysophosphatidic acid or LPA). Third, the enzyme 1-acyl-sn-glycerol-3-phosphate acyltransferase converts LPA into phosphatidic acid (PA or 1,2-diacyl-sn-glycerol 3-phosphate) by esterifying an acyl-group to the sn-2 position of the glycerol backbone. PA is then transferred to the inner mitochondrial membrane to continue cardiolipin synthesis. Fourth, magnesium-dependent phosphatidate cytidylyltransferase catalyzes the conversion of PA into CDP-diacylglycerol. Fifth, CDP-diacylglycerol--glycerol-3-phosphate 3-phosphatidyltransferase synthesizes phosphatidylglycerophosphate (PGP). Sixth, phosphatidylglycerophosphatase and protein-tyrosine phosphatase dephosphorylates PGP to form phosphatidylglycerol (PG). Last, cardiolipin synthase catalyzes the synthesis of cardiolipin by transferring a phosphatidyl group from a second CDP-diacylglycerol to PG. It requires a divalent metal cation cofactor.

## References
PMID 16678169, PMID 21173190, PMID 22409430, PMID 18238778, PMID 16460752, PMID 24549054, PMID 7772607, PMID 14702039, PMID 17974005